One subsystem of AGORA2 Mycobacterium abscessus 3A 0810 R, a genome-scale metabolic model of Mycobacterium abscessus 3A 0810 R, version 2.01: 12 reactions and 9 genes.
Reactions are grouped by the subsystem they have in other AGORA2 strains.

1. 3,4-Dihydroxy-2-butanone-4-phosphate synthase, EC 4.1.99.12
   D-ribulose 5-phosphate(2-) → 3,4-dihydroxy-2-butanone 4-phosphate + Formate + H+  (cytoplasm)
   Genes: 1001717.3.2884_6.peg

2. riboflavin synthase, EC 2.5.1.9
   4-(1-D-Ribitylamino)-5-aminouracil + 3,4-dihydroxy-2-butanone 4-phosphate → 6,7-Dimethyl-8-(1-D-ribityl)lumazine + 2 H2O + phosphate  (cytoplasm)
   Genes: 1001717.3.2883_8.peg

3. riboflavin synthase, EC 2.5.1.9
   2 6,7-Dimethyl-8-(1-D-ribityl)lumazine → 4-(1-D-Ribitylamino)-5-aminouracil + Riboflavin  (cytoplasm)
   Genes: 1001717.3.2885_10.peg

4. Riboflavin Kinase, EC 2.7.1.26
   ATP + Riboflavin → ADP + FMN + H+  (cytoplasm)
   Genes: 1001717.3.3266_17_19.peg

5. FMN Adenylyltransferase, EC 2.7.7.2
   ATP + FMN + H+ → FAD + Diphosphate  (cytoplasm)
   Genes: 1001717.3.3266_17_19.peg

6. diaminohydroxyphosphoribosylaminopryrimidine deaminase (25drapp), EC 3.5.4.26
   2,5-Diamino-6-(ribosylamino)-4-(3H)-pyrimidinone 5-phosphate + H2O + H+ → 5-Amino-6-(5-phosphoribosylamino)uracil + Ammonium  (cytoplasm)
   Genes: 1001717.3.2896_2_5.peg

7. 5-amino-6-(5-phosphoribosylamino)uracil reductase, EC 1.1.1.193
   5-Amino-6-(5-phosphoribosylamino)uracil + H+ + NADPH → 5-Amino-6-(5-phosphoribitylamino)uracil + NADP+  (cytoplasm)
   Genes: 1001717.3.2896_2_5.peg

8. pyrimidine phosphatase, EC 3.1.3.-
   5-Amino-6-(5-phosphoribitylamino)uracil + H2O → 4-(1-D-Ribitylamino)-5-aminouracil + phosphate  (cytoplasm)

9. Ferroxidase, EC 1.16.3.1
   4 Fe2+ + 4 H+ + O2 → 4 Fe3+ + 2 H2O  (cytoplasm)
   Genes: HJ95_RS05650 or HJ95_RS01570

10. GTP cyclohydrolase II, EC 3.5.4.25
   GTP + 3 H2O → 2,5-Diamino-6-hydroxy-4-(5-phosphoribosylamino)-pyrimidine + Formate + 2 H+ + Diphosphate  (cytoplasm)
   Genes: 1001717.3.2884_6.peg

11. diaminohydroxyphosphoribosylaminopyrimidine deaminase, EC 3.5.4.26
   2,5-Diamino-6-hydroxy-4-(5-phosphoribosylamino)-pyrimidine + H2O + H+ → 5-Amino-6-(5-phosphoribosylamino)uracil + Ammonium  (cytoplasm)
   Genes: HJ95_RS11680 and HJ95_RS11680

12. GTP diphosphokinase, EC 2.7.6.5
   ATP + GTP → AMP + Guanosine 3-diphosphate 5-triphosphate + H+  (cytoplasm)
   Genes: HJ95_RS11340

Genes: 1001717.3.2896_2_5.peg, 1001717.3.2884_6.peg, HJ95_RS11680, HJ95_RS05650, HJ95_RS01570, 1001717.3.3266_17_19.peg, HJ95_RS11340, 1001717.3.2883_8.peg, 1001717.3.2885_10.peg

Subsystem: Vitamin B2 metabolism